Leuconostoc mesenteroides strain LK-151 (Tjmoutinho/Lactobacillus): Riboflavin metabolism
Organism: Leuconostoc mesenteroides
8 reactions and 6 genes.
The model file names no subsystems; reactions are grouped by the subsystem or pathway that their identifiers have in BiGG, VMH, KEGG or MetaCyc, so a group may be only a fragment of its pathway.

- D-Ribulose5-phosphate => Formate + H+ + 3-4-dihydroxy-2-butanone4-phosphate in the cytosol. D-ribulose 5-phosphate formate-lyase (L-3,4-dihydroxybutan-2-one 4-phosphate-forming) (EC 4.1.99.12), encoded by (1245__SBML_DOT0SBML_DOT__peg_._1026 or 1245__SBML_DOT0SBML_DOT__peg_._1224) and (1245__SBML_DOT0SBML_DOT__peg_._1026 or 1245__SBML_DOT0SBML_DOT__peg_._1224).
- 4--1-D-Ribitylamino-5-aminouracil + 3-4-dihydroxy-2-butanone4-phosphate <=> 2 H2O + Phosphate + H+ + 6-7-Dimethyl-8--1-D-ribityllumazine in the cytosol. 5-amino-6-(D-ribitylamino)uracil butanedionetransferase (EC 2.5.1.78), encoded by 1245__SBML_DOT0SBML_DOT__peg_._1027.
- H+ + 2 6-7-Dimethyl-8--1-D-ribityllumazine => Riboflavin + 4--1-D-Ribitylamino-5-aminouracil in the cytosol. 6,7-Dimethyl-8-(1-D-ribityl)lumazine:6,7-dimethyl-8-(1-D-ribityl)lumazine 2,3-butanediyltransferase (EC 2.5.1.9), encoded by 1245__SBML_DOT0SBML_DOT__peg_._1025.
- ATP + Riboflavin <=> ADP + FMN + H+ in the cytosol. ATP:riboflavin 5'-phosphotransferase (EC 2.7.1.26), encoded by 1245__SBML_DOT0SBML_DOT__peg_._1581 and 1245__SBML_DOT0SBML_DOT__peg_._1581.
- ATP + FMN => PPi + FAD in the cytosol. ATP:FMN adenylyltransferase (EC 2.7.7.2), encoded by 1245__SBML_DOT0SBML_DOT__peg_._1581 and 1245__SBML_DOT0SBML_DOT__peg_._1581.
- 3 H2O + GTP => PPi + Formate + 3 H+ + 2,5-Diamino-6-(5'-phosphoribosylamino)-4-pyrimidineone in the cytosol. GTP 7,8-8,9-dihydrolase (diphosphate-forming) (EC 3.5.4.25), encoded by 1245__SBML_DOT0SBML_DOT__peg_._1026 or 1245__SBML_DOT0SBML_DOT__peg_._1224.
- H2O + H+ + 2,5-Diamino-6-(5'-phosphoribosylamino)-4-pyrimidineone => NH3 + 5-Amino-6--5-phosphoribosylaminouracil in the cytosol. 2,5-Diamino-6-hydroxy-4-(5-phosphoribosylamino)-pyrimidine 2-aminohydrolase (EC 3.5.4.26), encoded by 1245__SBML_DOT0SBML_DOT__peg_._1024 and 1245__SBML_DOT0SBML_DOT__peg_._1024.
- NADP + 5-Amino-6--5-phosphoribitylaminouracil <=> NADPH + H+ + 5-Amino-6--5-phosphoribosylaminouracil in the cytosol. 5-amino-6-(5-phosphoribitylamino)uracil:NADP+ 1'-oxidoreductase (EC 1.1.1.193), encoded by 1245__SBML_DOT0SBML_DOT__peg_._1024 or 1245__SBML_DOT0SBML_DOT__peg_._1024.

Genes: 1245__SBML_DOT0SBML_DOT__peg_._1026, 1245__SBML_DOT0SBML_DOT__peg_._1224, 1245__SBML_DOT0SBML_DOT__peg_._1581, 1245__SBML_DOT0SBML_DOT__peg_._1027, 1245__SBML_DOT0SBML_DOT__peg_._1025, 1245__SBML_DOT0SBML_DOT__peg_._1024